Degradation of aromatic compounds - Apteryx mantelli mantelli (North Island brown kiwi)
KEGG pathway aam01220
Organism: Apteryx mantelli mantelli (North Island brown kiwi) (Eukaryotes > Animals > Birds > Palaeognathae)
The steps and any description are KEGG's general ones. This genome's genes are matched to them by orthology.
Class: Pathway map

[Reactions]
* epsilon-Caprolactone => 6-Hydroxyhexanoic acid. epsilon-Caprolactone + H2O <=> 6-Hydroxyhexanoic acid (R03751, EC 3.1.1.17). Catalysed by gluconolactonase: 106490874, 106490885.
* 6-Hydroxyhexanoic acid => Adipate semialdehyde. 6-Hydroxyhexanoic acid + NADP+ <=> Adipate semialdehyde + NADPH + H+ (R05231, EC 1.1.1.2). Catalysed by alcohol dehydrogenase (NADP+): AKR1A1 (106485925).
* 1-Hydroxymethylnaphthalene => 1-Naphthaldehyde. 1-Hydroxymethylnaphthalene + NAD+ <=> 1-Naphthaldehyde + NADH + H+ (R06917, EC 1.1.1.1). Catalysed by S-(hydroxymethyl)glutathione dehydrogenase / alcohol dehydrogenase: 106491822.
* (2-Naphthyl)methanol => 2-Naphthaldehyde. (2-Naphthyl)methanol + NAD+ <=> 2-Naphthaldehyde + NADH + H+ (R06927, EC 1.1.1.1). Catalysed by S-(hydroxymethyl)glutathione dehydrogenase / alcohol dehydrogenase: 106491822.
